One subsystem of Path2Models BMID000000141681, a genome-scale metabolic model of Thermoanaerobacterium xylanolyticum (strain ATCC 49914 / DSM 7097 / LX-11): 19 reactions and 25 genes.
The model assigns no subsystems; reactions are grouped by the KEGG pathway of their KEGG reaction, so a group may be only a fragment of its pathway. Arrows are two-way because the pipeline did not curate directions.

1. 3-Phospho-D-glycerate:NAD+ 2-oxidoreductase, EC 1.1.1.95
   H(+) + NADH(2-) + 3-phospho-hydroxypyruvate ⇌ 3-phospho-D-glycerate + NAD(+)  (intracellular)
   Genes: Thexy_0793 or Thexy_0952 or Thexy_0956 or Thexy_2256

2. 2-Phospho-D-glycerate 2,3-phosphomutase, EC 5.4.2.1, 5.4.2.4
   3-phospho-D-glycerate ⇌ 2-phospho-D-glycerate  (intracellular)
   Genes: Thexy_0817 or Thexy_1233 or Thexy_2304

3. ATP:(R)-glycerate 3-phosphotransferase, EC 2.7.1.31
   H(+) + 3-phospho-D-glycerate + ADP ⇌ D-glycerate + ATP  (intracellular)
   Genes: Thexy_2258

4. L-Homoserine:NAD+ oxidoreductase, EC 1.1.1.3
   H(+) + NADH(2-) + L-aspartate 4-semialdehyde ⇌ L-homoserine zwitterion + NAD(+)  (intracellular)
   Genes: Thexy_2263

5. ATP:L-homoserine O-phosphotransferase, EC 2.7.1.39
   H(+) + O-phosphonato-L-homoserine(2-) + ADP ⇌ ATP + L-homoserine zwitterion  (intracellular)
   Genes: Thexy_2261

6. L-homoserine:NADP+ oxidoreductase, EC 1.1.1.3
   H(+) + L-aspartate 4-semialdehyde + NADPH ⇌ L-homoserine zwitterion + NADP(+)  (intracellular)
   Genes: Thexy_2263

7. L-Aspartate-4-semialdehyde:NADP+ oxidoreductase (phosphorylating), EC 1.2.1.11
   H(+) + 4-phosphonato-L-aspartic acid(2-) + NADPH ⇌ L-aspartate 4-semialdehyde + NADP(+) + phosphate  (intracellular)
   Genes: Thexy_1656

8. dihydrolipoylprotein:NAD+ oxidoreductase, EC 1.8.1.4
   H(+) + NADH(2-) + lipoylprotein ⇌ dihydrolipoylprotein + NAD(+)  (intracellular)
   Genes: Thexy_0914

9. S-aminomethyldihydrolipoylprotein:(6S)-tetrahydrofolate aminomethyltransferase (ammonia-forming), EC 2.1.2.10
   NH4(+) + dihydrolipoylprotein + (6R)-5,10-methylenetetrahydrofolate ⇌ (6S)-5,6,7,8-tetrahydrofolate + S(8)-aminomethyldihydrolipoylprotein  (intracellular)
   Genes: Thexy_0920 or Thexy_0455

10. glycine:lipoylprotein oxidoreductase (decarboxylating and acceptor-aminomethylating), EC 1.4.4.2
   CO(2) + S(8)-aminomethyldihydrolipoylprotein ⇌ glycine + lipoylprotein  (intracellular)
   Genes: Thexy_0917 or Thexy_0918

11. L-Allothreonine acetaldehyde-lyase, EC 4.1.2.48, 4.1.2.49, 4.1.2.5
   glycine + acetaldehyde ⇌ L-allothreonine zwitterion  (intracellular)
   Genes: Thexy_0185

12. 5,10-Methylenetetrahydrofolate:glycine hydroxymethyltransferase, EC 2.1.2.1
   (6R)-5,10-methylenetetrahydrofolate + H2O + glycine ⇌ L-serine + (6S)-5,6,7,8-tetrahydrofolate  (intracellular)
   Genes: Thexy_0455 or Thexy_0920

13. L-serine ammonia-lyase, EC 4.2.1.13, 4.3.1.15, 4.3.1.17, 4.3.1.19
   NH4(+) + pyruvate ⇌ L-serine  (intracellular)
   Genes: Thexy_1107 or Thexy_1108

14. L-serine hydro-lyase [adding 1-C-(indol-3-yl)glycerol 3-phosphate; L-tryptophan and glyceraldehyde-3-phosphate-forming], EC 4.2.1.20
   H2O + D-glyceraldehyde 3-phosphate + L-tryptophan zwitterion ⇌ L-serine + (1S,2R)-1-C-(indol-3-yl)glycerol 3-phosphate(2-)  (intracellular)
   Genes: Thexy_1467 or Thexy_1468

15. L-Serine:glyoxylate aminotransferase, EC 2.6.1.45
   L-serine + glyoxylate ⇌ glycine + 3-hydroxypyruvate  (intracellular)
   Genes: Thexy_0455

16. L-threonine acetaldehyde-lyase (glycine-forming), EC 4.1.2.48, 4.1.2.5
   glycine + acetaldehyde ⇌ L-threonine zwitterion  (intracellular)
   Genes: Thexy_0185

17. O-phospho-L-homoserine phosphate-lyase (adding water;L-threonine-forming), EC 4.2.3.1, 4.2.99.2
   O-phosphonato-L-homoserine(2-) + H2O ⇌ L-threonine zwitterion + phosphate  (intracellular)
   Genes: Thexy_2262

18. ATP:L-aspartate 4-phosphotransferase, EC 2.7.2.4
   ATP + L-aspartate(1-) ⇌ 4-phosphonato-L-aspartic acid(2-) + ADP  (intracellular)
   Genes: Thexy_1274

19. Trimethylaminoacetate:L-homosysteine S-methyltransferase, EC 2.1.1.5
   homocysteine zwitterion + betaine ⇌ N,N-dimethylglycine zwitterion + L-methionine zwitterion  (intracellular)
   Genes: Thexy_0868 or Thexy_1842

Subsystem: Glycine, serine and threonine metabolism